One subsystem of 165179.0 (lanl/friendlyNets), a genome-scale metabolic model of Segatella copri: 17 reactions and 14 genes.
The model file names no subsystems; reactions are grouped by the subsystem or pathway that their identifiers have in BiGG, VMH, KEGG or MetaCyc, so a group may be only a fragment of its pathway.

- L-Glutamate + ATP => L-Glutamyl 5-phosphate + ADP in the cytosol. ATP:L-glutamate 5-phosphotransferase (EC 2.7.2.11), encoded by QNT67483.1.
- NADPH + H+ + L-Glutamyl 5-phosphate => L-Glutamate5-semialdehyde + NADP + Phosphate in the cytosol. L-glutamate-5-semialdehyde:NADP+ 5-oxidoreductase (phosphorylating) (EC 1.2.1.41), encoded by QNT67478.1.
- L-Glutamate5-semialdehyde => H2O + H+ + 1-Pyrroline-5-carboxylate in the cytosol. L-glutamate 5-semialdehyde dehydratase (spontaneous), no gene assigned.
- NADP + L-Proline <=> 1-Pyrroline-5-carboxylate + NADPH + 2 H+ in the cytosol. L-Proline:NADP+ 5-oxidoreductase (EC 1.5.1.2), encoded by QNT67486.1.
- NAD + L-Proline <=> NADH + 2 H+ + 1-Pyrroline-5-carboxylate in the cytosol. L-Proline:NAD+ 5-oxidoreductase (EC 1.5.1.2), encoded by QNT67486.1.
- L-Glutamate + L-Glutamate5-semialdehyde => 2-Oxoglutarate + Ornithine in the cytosol. L-Ornithine:2-oxo-acid aminotransferase (EC 2.6.1.13), no gene assigned.
- Ornithine + Carbamoylphosphate => Phosphate + H+ + Citrulline in the cytosol. Carbamoyl-phosphate:L-ornithine carbamoyltransferase (EC 2.1.3.3), no gene assigned.
- Acetyl-CoA + L-Glutamate => N-Acetyl-L-glutamate + CoA + H+ in the cytosol. Acetyl-CoA:L-glutamate N-acetyltransferase (EC 2.3.1.1), encoded by QNT65147.1 or QNT65861.1.
- Carbamoylphosphate + N2-Succinyl-L-ornithine + H+ => N-Succinyl-L-citrulline + Phosphate in the cytosol. carbamoyl-phosphate:N2-succinyl-L-ornithine carbamoyltransferase (EC 2.1.3.11), encoded by QNT67477.1.
- L-Arginine + H+ => Agmatine + CO2 in the cytosol. L-arginine carboxy-lyase (agmatine-forming) (EC 4.1.1.19), encoded by QNT67349.1.
- H2O + Agmatine => NH3 + N-Carbamoylputrescine in the cytosol. Agmatine iminohydrolase (EC 3.5.3.12), encoded by QNT66345.1.
- N-Carbamoylputrescine + H2O + 2 H+ => CO2 + NH3 + Putrescine in the cytosol. N-Carbamoylputrescine amidohydrolase (EC 3.5.1.53), encoded by QNT66346.1.
- NADPH + H+ + Putrescine + L-Aspartate4-semialdehyde <=> H2O + NADP + (2S)-2-amino-5-[(3-aminopropyl)amino]pentanoate in the cytosol. carboxyspermidine:NADP+ oxidoreductase (EC 1.5.1.-, 1.5.1.43), encoded by QNT66857.1.
- (2S)-2-amino-5-[(3-aminopropyl)amino]pentanoate + H+ => CO2 + Spermidine in the cytosol. carboxyspermidine carboxy-lyase (spermidine-forming) (EC 4.1.1.-, 4.1.1.96), encoded by QNT66174.1.
- H2O + L-Arginine => Ornithine + Urea in the cytosol. L-Arginine amidinohydrolase (EC 3.5.3.1), encoded by QNT68017.1.
- 4-Aminobutanal + H2O + NAD => GABA + NADH + 2 H+ in the cytosol. 4-aminobutanal:NAD+ 1-oxidoreductase (EC 1.2.1.-, 1.2.1.19, 1.2.1.3), encoded by QNT66919.1.
- n-acetylglutamyl-phosphate + NADPH + H+ => 2-Acetamido-5-oxopentanoate + NADP + Phosphate in the cytosol. N-acetyl-L-glutamate-5-semialdehyde:NADP+ 5-oxidoreductase (phosphrylating) (EC 1.2.1.38), encoded by QNT67493.1.

Subsystem: Arginine and proline metabolism